Retinol metabolism in Leptotrichia buccalis (strain ATCC 14201 / DSM 1135 / JCM 12969 / NCTC 10249)
Subsystem of Path2Models BMID000000140955, a genome-scale metabolic model of Leptotrichia buccalis (strain ATCC 14201 / DSM 1135 / JCM 12969 / NCTC 10249). It holds 3 reactions and 3 genes.
The model assigns no subsystems; reactions are grouped by the KEGG pathway of their KEGG reaction, so a group may be only a fragment of its pathway. Arrows are two-way because the pipeline did not curate directions.

- H(+) + NADH(2-) + retinal <-> all-trans-retinol + NAD(+) in the intracellular. retinol:NAD+ oxidoreductase (EC 1.1.1.1, 1.1.1.105), encoded by Lebu_0601.
- H(+) + retinal + NADPH <-> all-trans-retinol + NADP(+) in the intracellular. retinol: NADP+ oxidoreductase (EC 1.1.1.-, 1.1.1.105, 1.1.1.300), encoded by Lebu_0601.
- H2O + all-trans-retinyl palmitate <-> H(+) + palmitate + all-trans-retinol in the intracellular. retinyl-palmitate palmitohydrolase (EC 3.1.1.-, 3.1.1.1, 3.1.1.13, 3.1.1.21, 3.1.1.3, 3.1.1.64), encoded by MetaCyc_GHCR_200_MONOMER or MetaCyc_GHCR_1461_MONOMER.